AGORA2 Klebsiella pneumoniae subsp pneumoniae KPNIH23: Biotin metabolism
Organism: Klebsiella pneumoniae subsp pneumoniae KPNIH23
22 reactions and 18 genes.
Reactions are grouped by the subsystem they have in other AGORA2 strains.

reaction | equation | compartment | EC | gene rule | PMID
8-amino-7-oxononanoate synthase | L-alanine + proton + Pimeloyl-CoA ⇌ 8-Amino-7-oxononanoate + Carbon dioxide + Coenzyme A | cytoplasm | 2.3.1.47 | - | -
adenosylmethionine-8-amino-7-oxononanoate transaminase | 8-Amino-7-oxononanoate + S-Adenosyl-L-methionine ⇌ S-Adenosyl-4-methylthio-2-oxobutanoate + 7,8-Diaminononanoate | cytoplasm | 2.6.1.62 | 1168064.3.5066.peg or 1168064.3.5151.peg | -
dethiobiotin synthase | ATP + Carbon dioxide + 7,8-Diaminononanoate → ADP + Dethiobiotin + 3 proton + hydrogenphosphate | cytoplasm | 6.3.3.3 | 1168064.3.2911.peg or 1168064.3.5155.peg | -
Biotin synthase | S-Adenosyl-L-methionine + Dethiobiotin + Sulfur → Biotin + 5-Deoxyadenosine + proton + L-methionine | cytoplasm | 2.8.1.6 | 1168064.3.5152.peg | -
Biotin-amide amidohydrolase | Biotin amide + Water ⇌ Biotin + Ammonium | cytoplasm | - | KPNIH23_RS05265 or KPNIH23_RS16040 or WP_002883011.1 | -
Biotin-[Acetyl Coenzyme A-Carboxylase] Ligase | ATP + Biotin + proton → Biotinyl-5-AMP + Diphosphate | cytoplasm | 6.2.1.11, 6.3.4.10, 6.3.4.11, 6.3.4.15, 6.3.4.9 | WP_004173714.1 | -
biotin-[acetyl-CoA-carboxylase] ligase, irreversible | Biotinyl-5-AMP + Diphosphate → ATP + Biotin + proton | cytoplasm | 6.2.1.11, 6.3.4.9, 6.3.4.10, 6.3.4.11, 6.3.4.15 | WP_004173714.1 | -
Holocarboxylase Synthestase (Biotin Protein Ligase) | Apocarboxylase (Lys residue) + Biotinyl-5-AMP → AMP + Holocarboxylase (biotin covalent bound to Lys residue of apoC) + proton | cytoplasm | - | WP_004173714.1 | -
biotin-carboxyl-carrier-protein:carbon-dioxide ligase (ADP-forming) | Holocarboxylase (biotin covalent bound to Lys residue of apoC) + ATP + Bicarbonate → ADP + Carboxybiotin-carboxyl-carrier protein + proton + hydrogenphosphate | cytoplasm | - | (KPNIH23_RS01415 and KPNIH23_RS08265 and unknown gene and KPNIH23_RS08260) or WP_004143002.1 | -
Biotin sulfoxide reductase | d-biotin d-sulfoxide + proton + Nicotinamide adenine dinucleotide - reduced → Biotin + Water + Nicotinamide adenine dinucleotide | cytoplasm | 1.-.-.- | KPNIH23_RS20985 or WP_004151652.1 or KPNIH23_RS05190 or WP_004152428.1 | -
Biotin sulfoxide reductase | d-biotin d-sulfoxide + proton + Nicotinamide adenine dinucleotide phosphate - reduced → Biotin + Water + Nicotinamide adenine dinucleotide phosphate | cytoplasm | 1.-.-.- | WP_004152428.1 or KPNIH23_RS05190 or WP_004151652.1 or KPNIH23_RS20985 | -
Biotinidase (Biotin) | Biocytin + Water → Biotin + L-lysine | cytoplasm | 3.5.1.12 | KPNIH23_RS05265 or KPNIH23_RS16040 or WP_002883011.1 | -
Malonyl-CoA methyltransferase BioC | S-Adenosyl-L-methionine + Malonyl-CoA → S-Adenosyl-L-homocysteine + Malonyl-CoA methyl ester | cytoplasm | 2.1.1.197 | - | -
Malonyl-CoA condensation catalyzed by FabH | proton + Malonyl-[acyl-carrier protein] + Malonyl-CoA methyl ester → 3-ketoglutaryl-ACP methyl ester + Carbon dioxide + Coenzyme A | cytoplasm | - | - | -
3-ketoacyl-ACP-reductase (FabG) | 3-ketoglutaryl-ACP methyl ester + proton + Nicotinamide adenine dinucleotide phosphate - reduced → 3-hydroxyglutaryl-ACP methyl ester + Nicotinamide adenine dinucleotide phosphate | cytoplasm | - | - | -
3-hydroxyacyl-ACP-dehydratase (FabZ) | 3-hydroxyglutaryl-ACP methyl ester → Enoylglutaryl-ACP methyl ester + Water | cytoplasm | - | - | -
Enoyl-ACP-reductase (FabI) | Enoylglutaryl-ACP methyl ester + proton + Nicotinamide adenine dinucleotide phosphate - reduced → Glutaryl-ACP methyl ester + Nicotinamide adenine dinucleotide phosphate | cytoplasm | - | - | -
Glutaryl-ACP condensation catalyzed by FabB or FabF | Glutaryl-ACP methyl ester + proton + Malonyl-[acyl-carrier protein] → 3-ketopimeloyl-ACP methyl ester + acyl carrier protein + Carbon dioxide | cytoplasm | - | - | -
3-ketoacyl-ACP-reductase (FabG) | 3-ketopimeloyl-ACP methyl ester + proton + Nicotinamide adenine dinucleotide phosphate - reduced → 3-hydroxypimeloyl-ACP methyl ester + Nicotinamide adenine dinucleotide phosphate | cytoplasm | - | - | -
3-hydroxyacyl-ACP-dehydratase (FabZ) | 3-hydroxypimeloyl-ACP methyl ester → Enoylpimeloyl-ACP methyl ester + Water | cytoplasm | - | - | -
Enoyl-ACP-reductase (FabI) | Enoylpimeloyl-ACP methyl ester + proton + Nicotinamide adenine dinucleotide phosphate - reduced → Nicotinamide adenine dinucleotide phosphate + Pimeloyl-ACP methyl ester | cytoplasm | - | - | -
Cleavage of ester from pimeloyl-ACP methyl ester (BioH) | Water + Pimeloyl-ACP methyl ester → proton + methanol + Pimeloyl-ACP | cytoplasm | 3.1.1.85 | 1168064.3.1150_4.peg | -